eciML1515-isozyme (HanhanXioyoge/ECOMAP): Reactions with no subsystem (part 3 of 5)
Organism: Escherichia coli str. K-12 substr. MG1655
851 reactions and 360 genes.

331. 3-hydroxyacyl-CoA dehydrogenase (3-oxododecanoyl-CoA) (reversible), EC 1.1.1.35, 1.1.1.211
   (S)-3-Hydroxydodecanoyl-CoA + NAD+ + 0.24566 prot_pool -> 3-Oxododecanoyl-CoA + H+ + NADH  (cytosol)
   Genes: fadB [b3846]

332. 3-hydroxyacyl-CoA dehydrogenase (3-oxododecanoyl-CoA), EC 1.1.1.35, 1.1.1.211
   3-Oxododecanoyl-CoA + H+ + NADH + 0.237877 prot_pool -> (S)-3-Hydroxydodecanoyl-CoA + NAD+  (cytosol)
   Genes: fadJ [b2341]

333. 3-hydroxyacyl-CoA dehydrogenase (3-oxododecanoyl-CoA) (reversible), EC 1.1.1.35, 1.1.1.211
   (S)-3-Hydroxydodecanoyl-CoA + NAD+ + 0.237877 prot_pool -> 3-Oxododecanoyl-CoA + H+ + NADH  (cytosol)
   Genes: fadJ [b2341]

334. 3-hydroxyacyl-CoA dehydrogenase (3-oxodecanoyl-CoA), EC 1.1.1.35, 1.1.1.211
   3-Oxodecanoyl-CoA + H+ + NADH + 0.24566 prot_pool -> (S)-3-Hydroxydecanoyl-CoA + NAD+  (cytosol)
   Genes: fadB [b3846]

335. 3-hydroxyacyl-CoA dehydratase (3-hydroxydecanoyl-CoA), EC 4.2.1.17, 4.2.1.74
   (S)-3-Hydroxydecanoyl-CoA + 0.00314328 prot_pool -> Trans-Dec-2-enoyl-CoA + H2O  (cytosol)
   Genes: fadJ [b2341]

336. 3-hydroxyacyl-CoA dehydratase (3-hydroxydecanoyl-CoA) (reversible), EC 4.2.1.17, 4.2.1.74
   Trans-Dec-2-enoyl-CoA + H2O + 0.00314328 prot_pool -> (S)-3-Hydroxydecanoyl-CoA  (cytosol)
   Genes: fadJ [b2341]

337. 3-hydroxyacyl-CoA dehydratase (3-hydroxydecanoyl-CoA), EC 4.2.1.17, 4.2.1.74
   (S)-3-Hydroxydecanoyl-CoA + 0.00324614 prot_pool -> Trans-Dec-2-enoyl-CoA + H2O  (cytosol)
   Genes: fadB [b3846]

338. 3-hydroxyacyl-CoA dehydratase (3-hydroxydecanoyl-CoA) (reversible), EC 4.2.1.17, 4.2.1.74
   Trans-Dec-2-enoyl-CoA + H2O + 0.00324614 prot_pool -> (S)-3-Hydroxydecanoyl-CoA  (cytosol)
   Genes: fadB [b3846]

339. 3-hydroxyacyl-CoA dehydrogenase (3-oxodecanoyl-CoA) (reversible), EC 1.1.1.35, 1.1.1.211
   (S)-3-Hydroxydecanoyl-CoA + NAD+ + 0.24566 prot_pool -> 3-Oxodecanoyl-CoA + H+ + NADH  (cytosol)
   Genes: fadB [b3846]

340. 3-hydroxyacyl-CoA dehydrogenase (3-oxodecanoyl-CoA), EC 1.1.1.35, 1.1.1.211
   3-Oxodecanoyl-CoA + H+ + NADH + 0.237877 prot_pool -> (S)-3-Hydroxydecanoyl-CoA + NAD+  (cytosol)
   Genes: fadJ [b2341]

341. 3-hydroxyacyl-CoA dehydrogenase (3-oxodecanoyl-CoA) (reversible), EC 1.1.1.35, 1.1.1.211
   (S)-3-Hydroxydecanoyl-CoA + NAD+ + 0.237877 prot_pool -> 3-Oxodecanoyl-CoA + H+ + NADH  (cytosol)
   Genes: fadJ [b2341]

342. 3-hydroxyacyl-CoA dehydrogenase (3-oxooctanoyl-CoA), EC 1.1.1.35, 1.1.1.211
   3-Oxooctanoyl-CoA + H+ + NADH + 0.24566 prot_pool -> (S)-3-Hydroxyoctanoyl-CoA + NAD+  (cytosol)
   Genes: fadB [b3846]

343. 3-hydroxyacyl-CoA dehydratase (3-hydroxyoctanoyl-CoA), EC 4.2.1.17, 4.2.1.74
   (S)-3-Hydroxyoctanoyl-CoA + 0.00314328 prot_pool -> H2O + Trans-Oct-2-enoyl-CoA  (cytosol)
   Genes: fadJ [b2341]

344. 3-hydroxyacyl-CoA dehydratase (3-hydroxyoctanoyl-CoA) (reversible), EC 4.2.1.17, 4.2.1.74
   H2O + Trans-Oct-2-enoyl-CoA + 0.00314328 prot_pool -> (S)-3-Hydroxyoctanoyl-CoA  (cytosol)
   Genes: fadJ [b2341]

345. 3-hydroxyacyl-CoA dehydratase (3-hydroxyoctanoyl-CoA), EC 4.2.1.17, 4.2.1.74
   (S)-3-Hydroxyoctanoyl-CoA + 0.00324614 prot_pool -> H2O + Trans-Oct-2-enoyl-CoA  (cytosol)
   Genes: fadB [b3846]

346. 3-hydroxyacyl-CoA dehydratase (3-hydroxyoctanoyl-CoA) (reversible), EC 4.2.1.17, 4.2.1.74
   H2O + Trans-Oct-2-enoyl-CoA + 0.00324614 prot_pool -> (S)-3-Hydroxyoctanoyl-CoA  (cytosol)
   Genes: fadB [b3846]

347. 3-hydroxyacyl-CoA dehydrogenase (3-oxooctanoyl-CoA) (reversible), EC 1.1.1.35, 1.1.1.211
   (S)-3-Hydroxyoctanoyl-CoA + NAD+ + 0.24566 prot_pool -> 3-Oxooctanoyl-CoA + H+ + NADH  (cytosol)
   Genes: fadB [b3846]

348. 3-hydroxyacyl-CoA dehydrogenase (3-oxooctanoyl-CoA), EC 1.1.1.35, 1.1.1.211
   3-Oxooctanoyl-CoA + H+ + NADH + 0.237877 prot_pool -> (S)-3-Hydroxyoctanoyl-CoA + NAD+  (cytosol)
   Genes: fadJ [b2341]

349. 3-hydroxyacyl-CoA dehydrogenase (3-oxooctanoyl-CoA) (reversible), EC 1.1.1.35, 1.1.1.211
   (S)-3-Hydroxyoctanoyl-CoA + NAD+ + 0.237877 prot_pool -> 3-Oxooctanoyl-CoA + H+ + NADH  (cytosol)
   Genes: fadJ [b2341]

350. 3-hydroxyacyl-CoA dehydrogenase (3-oxohexanoyl-CoA), EC 1.1.1.35, 1.1.1.211
   3-Oxohexanoyl-CoA + H+ + NADH + 0.24566 prot_pool -> (S)-3-Hydroxyhexanoyl-CoA + NAD+  (cytosol)
   Genes: fadB [b3846]

351. 3-hydroxyacyl-CoA dehydratase (3-hydroxyhexanoyl-CoA), EC 4.2.1.17, 4.2.1.74
   (S)-3-Hydroxyhexanoyl-CoA + 0.00314328 prot_pool -> H2O + Trans-Hex-2-enoyl-CoA  (cytosol)
   Genes: fadJ [b2341]

352. 3-hydroxyacyl-CoA dehydratase (3-hydroxyhexanoyl-CoA) (reversible), EC 4.2.1.17, 4.2.1.74
   H2O + Trans-Hex-2-enoyl-CoA + 0.00314328 prot_pool -> (S)-3-Hydroxyhexanoyl-CoA  (cytosol)
   Genes: fadJ [b2341]

353. 3-hydroxyacyl-CoA dehydratase (3-hydroxyhexanoyl-CoA), EC 4.2.1.17, 4.2.1.74
   (S)-3-Hydroxyhexanoyl-CoA + 0.00324614 prot_pool -> H2O + Trans-Hex-2-enoyl-CoA  (cytosol)
   Genes: fadB [b3846]

354. 3-hydroxyacyl-CoA dehydratase (3-hydroxyhexanoyl-CoA) (reversible), EC 4.2.1.17, 4.2.1.74
   H2O + Trans-Hex-2-enoyl-CoA + 0.00324614 prot_pool -> (S)-3-Hydroxyhexanoyl-CoA  (cytosol)
   Genes: fadB [b3846]

355. 3-hydroxyacyl-CoA dehydrogenase (3-oxohexanoyl-CoA) (reversible), EC 1.1.1.35, 1.1.1.211
   (S)-3-Hydroxyhexanoyl-CoA + NAD+ + 0.24566 prot_pool -> 3-Oxohexanoyl-CoA + H+ + NADH  (cytosol)
   Genes: fadB [b3846]

356. 3-hydroxyacyl-CoA dehydrogenase (3-oxohexanoyl-CoA), EC 1.1.1.35, 1.1.1.211
   3-Oxohexanoyl-CoA + H+ + NADH + 0.237877 prot_pool -> (S)-3-Hydroxyhexanoyl-CoA + NAD+  (cytosol)
   Genes: fadJ [b2341]

357. 3-hydroxyacyl-CoA dehydrogenase (3-oxohexanoyl-CoA) (reversible), EC 1.1.1.35, 1.1.1.211
   (S)-3-Hydroxyhexanoyl-CoA + NAD+ + 0.237877 prot_pool -> 3-Oxohexanoyl-CoA + H+ + NADH  (cytosol)
   Genes: fadJ [b2341]

358. Asparagine synthetase, EC 6.3.1.1, 6.3.5.4
   L-Aspartate + ATP + Ammonium + 3.46287 prot_pool -> AMP + L-Asparagine + H+ + Diphosphate  (cytosol)
   Genes: asnA [b3744]

359. L-asparaginase, EC 3.5.1.38, 3.5.5.4, 3.5.1.1
   L-Asparagine + H2O + 0.00180267 prot_pool -> L-Aspartate + Ammonium  (cytosol)
   Genes: ansA [b1767]

360. Asparagine synthetase, EC 6.3.1.1, 6.3.5.4
   L-Aspartate + ATP + Ammonium + 5.92016 prot_pool -> AMP + L-Asparagine + H+ + Diphosphate  (cytosol)
   Genes: asnB [b0674]

361. L-asparaginase, EC 3.5.1.38, 3.5.5.4, 3.5.1.1
   L-Asparagine + H2O + 33.129 prot_pool -> L-Aspartate + Ammonium  (cytosol)
   Genes: iaaA [b0828]

362. Aspartate carbamoyltransferase, EC 2.1.3.2
   L-Aspartate + Carbamoyl phosphate + 0.206027 prot_pool -> N-Carbamoyl-L-aspartate + H+ + Phosphate  (cytosol)
   Genes: pyrI [b4244] and pyrB [b4245]

363. Aspartate carbamoyltransferase, EC 2.1.3.2
   L-Aspartate + Carbamoyl phosphate + 0.022933 prot_pool -> N-Carbamoyl-L-aspartate + H+ + Phosphate  (cytosol)
   Genes: pyrB [b4245]

364. Aspartate kinase, EC 2.7.2.4
   L-Aspartate + ATP + 0.436606 prot_pool -> 4-Phospho-L-aspartate + ADP  (cytosol)
   Genes: thrA [b0002]

365. Aspartate kinase (reversible), EC 2.7.2.4
   4-Phospho-L-aspartate + ADP + 0.436606 prot_pool -> L-Aspartate + ATP  (cytosol)
   Genes: thrA [b0002]

366. Aspartate kinase, EC 2.7.2.4
   L-Aspartate + ATP + 0.435469 prot_pool -> 4-Phospho-L-aspartate + ADP  (cytosol)
   Genes: metL [b3940]

367. Aspartate kinase (reversible), EC 2.7.2.4
   4-Phospho-L-aspartate + ADP + 0.435469 prot_pool -> L-Aspartate + ATP  (cytosol)
   Genes: metL [b3940]

368. Aspartate kinase, EC 2.7.2.4
   L-Aspartate + ATP + 0.137562 prot_pool -> 4-Phospho-L-aspartate + ADP  (cytosol)
   Genes: lysC [b4024]

369. Aspartate kinase (reversible), EC 2.7.2.4
   4-Phospho-L-aspartate + ADP + 0.237762 prot_pool -> L-Aspartate + ATP  (cytosol)
   Genes: lysC [b4024]

370. Succinate-semialdehyde dehydrogenase (NADP), EC 1.2.1.79, 1.2.1.16
   H2O + NADP+ + Succinic semialdehyde + 0.200153 prot_pool -> 2 H+ + NADPH + Succinate  (cytosol)
   Genes: sad [b1525]

371. Succinate-semialdehyde dehydrogenase (NADP), EC 1.2.1.79, 1.2.1.16
   H2O + NADP+ + Succinic semialdehyde + 0.208213 prot_pool -> 2 H+ + NADPH + Succinate  (cytosol)
   Genes: gabD [b2661]

372. Alanine racemase, EC 5.1.1.1
   L-Alanine + 0.152147 prot_pool -> D-Alanine  (cytosol)
   Genes: dadX [b1190]

373. D-alanine-D-alanine ligase (reversible), EC 6.3.2.4
   2 D-Alanine + ATP + 0.350036 prot_pool -> ADP + D-Alanyl-D-alanine + H+ + Phosphate  (cytosol)
   Genes: ddlA [b0381]

374. D-alanine-D-alanine ligase (reversible) (reversible), EC 6.3.2.4
   ADP + D-Alanyl-D-alanine + H+ + Phosphate + 0.350036 prot_pool -> 2 D-Alanine + ATP  (cytosol)
   Genes: ddlA [b0381]

375. D-alanine-D-alanine ligase (reversible), EC 6.3.2.4
   2 D-Alanine + ATP + 0.546801 prot_pool -> ADP + D-Alanyl-D-alanine + H+ + Phosphate  (cytosol)
   Genes: ddlB [b0092]

376. D-alanine-D-alanine ligase (reversible) (reversible), EC 6.3.2.4
   ADP + D-Alanyl-D-alanine + H+ + Phosphate + 0.292379 prot_pool -> 2 D-Alanine + ATP  (cytosol)
   Genes: ddlB [b0092]

377. Alanine racemase (reversible), EC 5.1.1.1
   D-Alanine + 1.4166 prot_pool -> L-Alanine  (cytosol)
   Genes: dadX [b1190]

378. Alanine racemase, EC 5.1.1.1
   L-Alanine + 0.201479 prot_pool -> D-Alanine  (cytosol)
   Genes: alr [b4053]

379. Alanine racemase (reversible), EC 5.1.1.1
   D-Alanine + 1.88066 prot_pool -> L-Alanine  (cytosol)
   Genes: alr [b4053]

380. Alanine transaminase
   L-Alanine + Pyridoxal 5'-phosphate + 1.12389 prot_pool -> Pyridoxamine 5'-phosphate + Pyruvate  (cytosol)
   Genes: ltaE [b0870]

381. Alanine transaminase
   L-Alanine + Pyridoxal 5'-phosphate + 0.0196688 prot_pool -> Pyridoxamine 5'-phosphate + Pyruvate  (cytosol)
   Genes: glyA [b2551]

382. D-alanine transaminase
   D-Alanine + Pyridoxal 5'-phosphate + 0.0196688 prot_pool -> Pyridoxamine 5'-phosphate + Pyruvate  (cytosol)
   Genes: glyA [b2551]

383. D-alanine transaminase
   D-Alanine + Pyridoxal 5'-phosphate + 1.12389 prot_pool -> Pyridoxamine 5'-phosphate + Pyruvate  (cytosol)
   Genes: ltaE [b0870]

384. D-xylonate dehydratase (reversible)
   2-dehydro-3-deoxy-D-arabinonate + H2O + 3.09265 prot_pool -> D-Xylonate  (cytosol)
   Genes: yagF [b0269]

385. D-xylonate dehydratase
   D-Xylonate + 3.09265 prot_pool -> 2-dehydro-3-deoxy-D-arabinonate + H2O  (cytosol)
   Genes: yagF [b0269]

386. D-xylonate dehydratase (reversible)
   2-dehydro-3-deoxy-D-arabinonate + H2O + 3.12019 prot_pool -> D-Xylonate  (cytosol)
   Genes: yjhG [b4297]

387. D-xylonate dehydratase
   D-Xylonate + 3.12019 prot_pool -> 2-dehydro-3-deoxy-D-arabinonate + H2O  (cytosol)
   Genes: yjhG [b4297]

388. 4-aminobenzoate synthase, EC 4.1.3.38
   4-amino-4-deoxychorismate + 3.06814 prot_pool -> 4-Aminobenzoate + H+ + Pyruvate  (cytosol)
   Genes: ubiC [b4039]

389. ADPribose diphosphatase, EC 3.6.1.13
   ADPribose + H2O + 0.0502208 prot_pool -> AMP + 2 H+ + Alpha-D-Ribose 5-phosphate  (cytosol)
   Genes: nudE [b3397]

390. Ribose 5-phosphate phosphatase
   H2O + Alpha-D-Ribose 5-phosphate + 0.0761086 prot_pool -> Phosphate + D-Ribose  (cytosol)
   Genes: ybiV [b0822]

391. Ribose 5-phosphate phosphatase
   H2O + Alpha-D-Ribose 5-phosphate + 7.2255 prot_pool -> Phosphate + D-Ribose  (cytosol)
   Genes: yqaB [b2690]

392. Ribose 5-phosphate phosphatase
   H2O + Alpha-D-Ribose 5-phosphate + 0.00996734 prot_pool -> Phosphate + D-Ribose  (cytosol)
   Genes: umpH [b0675]

393. Ribose 5-phosphate phosphatase
   H2O + Alpha-D-Ribose 5-phosphate + 0.491624 prot_pool -> Phosphate + D-Ribose  (cytosol)
   Genes: hxpA [b2293]

394. Ribose 5-phosphate phosphatase
   H2O + Alpha-D-Ribose 5-phosphate + 0.393135 prot_pool -> Phosphate + D-Ribose  (cytosol)
   Genes: yidA [b3697]

395. Ribose-5-phosphate isomerase, EC 5.3.1.6
   Alpha-D-Ribose 5-phosphate + 0.00302381 prot_pool -> D-Ribulose 5-phosphate  (cytosol)
   Genes: rpiA [b2914]

396. Arabinose-5-phosphate isomerase, EC 5.3.1.13
   D-Ribulose 5-phosphate + 0.0383399 prot_pool -> D-Arabinose 5-phosphate  (cytosol)
   Genes: kdsD [b3197]

397. Arabinose-5-phosphate isomerase (reversible), EC 5.3.1.13
   D-Arabinose 5-phosphate + 0.0448471 prot_pool -> D-Ribulose 5-phosphate  (cytosol)
   Genes: kdsD [b3197]

398. Arabinose-5-phosphate isomerase, EC 5.3.1.13
   D-Ribulose 5-phosphate + 0.0370708 prot_pool -> D-Arabinose 5-phosphate  (cytosol)
   Genes: gutQ [b2708]

399. Arabinose-5-phosphate isomerase (reversible), EC 5.3.1.13
   D-Arabinose 5-phosphate + 0.0433626 prot_pool -> D-Ribulose 5-phosphate  (cytosol)
   Genes: gutQ [b2708]

400. Ribose-5-phosphate isomerase (reversible), EC 5.3.1.6
   D-Ribulose 5-phosphate + 0.000160637 prot_pool -> Alpha-D-Ribose 5-phosphate  (cytosol)
   Genes: rpiA [b2914]

401. Ribose-5-phosphate isomerase, EC 5.3.1.6
   Alpha-D-Ribose 5-phosphate + 0.00212606 prot_pool -> D-Ribulose 5-phosphate  (cytosol)
   Genes: rpiB [b4090]

402. Ribose-5-phosphate isomerase (reversible), EC 5.3.1.6
   D-Ribulose 5-phosphate + 0.000112945 prot_pool -> Alpha-D-Ribose 5-phosphate  (cytosol)
   Genes: rpiB [b4090]

403. Transketolase, EC 2.2.1.1
   Alpha-D-Ribose 5-phosphate + D-Xylulose 5-phosphate + 0.164687 prot_pool -> Glyceraldehyde 3-phosphate + Sedoheptulose 7-phosphate  (cytosol)
   Genes: tktA [b2935]

404. Fructose 6-phosphate aldolase (reversible)
   Dihydroxyacetone + Glyceraldehyde 3-phosphate + 0.328618 prot_pool -> D-Fructose 6-phosphate  (cytosol)
   Genes: fsaA [b0825]

405. Fructose 6-phosphate aldolase
   D-Fructose 6-phosphate + 3.83582 prot_pool -> Dihydroxyacetone + Glyceraldehyde 3-phosphate  (cytosol)
   Genes: fsaA [b0825]

406. Fructose 6-phosphate aldolase (reversible)
   Dihydroxyacetone + Glyceraldehyde 3-phosphate + 0.339134 prot_pool -> D-Fructose 6-phosphate  (cytosol)
   Genes: fsaB [b3946]

407. Fructose 6-phosphate aldolase
   D-Fructose 6-phosphate + 4.55992 prot_pool -> Dihydroxyacetone + Glyceraldehyde 3-phosphate  (cytosol)
   Genes: fsaB [b3946]

408. Fructose-bisphosphate aldolase (reversible), EC 4.1.2.13
   Dihydroxyacetone phosphate + Glyceraldehyde 3-phosphate + 5437.08 prot_pool -> D-Fructose 1,6-bisphosphate  (cytosol)
   Genes: fbaA [b2925]

409. Fructose-bisphosphate aldolase, EC 4.1.2.13
   D-Fructose 1,6-bisphosphate + 0.765786 prot_pool -> Dihydroxyacetone phosphate + Glyceraldehyde 3-phosphate  (cytosol)
   Genes: fbaA [b2925]

410. Fructose-bisphosphate aldolase (reversible), EC 4.1.2.13
   Dihydroxyacetone phosphate + Glyceraldehyde 3-phosphate + 5292.92 prot_pool -> D-Fructose 1,6-bisphosphate  (cytosol)
   Genes: fbaB [b2097]

411. Fructose-bisphosphate aldolase, EC 4.1.2.13
   D-Fructose 1,6-bisphosphate + 0.745481 prot_pool -> Dihydroxyacetone phosphate + Glyceraldehyde 3-phosphate  (cytosol)
   Genes: fbaB [b2097]

412. L-fuculose 1-phosphate aldolase (reversible), EC 4.1.2.17
   Dihydroxyacetone phosphate + L-Lactaldehyde + 0.334226 prot_pool -> L-Fuculose 1-phosphate  (cytosol)
   Genes: ygbL [b2738]

413. L-fuculose 1-phosphate aldolase, EC 4.1.2.17
   L-Fuculose 1-phosphate + 0.339503 prot_pool -> Dihydroxyacetone phosphate + L-Lactaldehyde  (cytosol)
   Genes: ygbL [b2738]

414. L-fuculose 1-phosphate aldolase (reversible), EC 4.1.2.17
   Dihydroxyacetone phosphate + L-Lactaldehyde + 0.342185 prot_pool -> L-Fuculose 1-phosphate  (cytosol)
   Genes: fucA [b2800]

415. L-fuculose 1-phosphate aldolase, EC 4.1.2.17
   L-Fuculose 1-phosphate + 0.342185 prot_pool -> Dihydroxyacetone phosphate + L-Lactaldehyde  (cytosol)
   Genes: fucA [b2800]

416. Tagatose-bisphosphate aldolase (reversible), EC 4.1.2.40
   Dihydroxyacetone phosphate + Glyceraldehyde 3-phosphate + 0.897188 prot_pool -> D-Tagatose 1,6-biphosphate  (cytosol)
   Genes: kbaZ [b3132] and kbaY [b3137]

417. Tagatose-bisphosphate aldolase, EC 4.1.2.40
   D-Tagatose 1,6-biphosphate + 0.897188 prot_pool -> Dihydroxyacetone phosphate + Glyceraldehyde 3-phosphate  (cytosol)
   Genes: kbaZ [b3132] and kbaY [b3137]

418. Tagatose-bisphosphate aldolase (reversible), EC 4.1.2.40
   Dihydroxyacetone phosphate + Glyceraldehyde 3-phosphate + 0.890729 prot_pool -> D-Tagatose 1,6-biphosphate  (cytosol)
   Genes: gatZ [b2095] and gatY [b2096]

419. Tagatose-bisphosphate aldolase, EC 4.1.2.40
   D-Tagatose 1,6-biphosphate + 0.890729 prot_pool -> Dihydroxyacetone phosphate + Glyceraldehyde 3-phosphate  (cytosol)
   Genes: gatZ [b2095] and gatY [b2096]

420. Transaldolase, EC 2.2.1.2
   Glyceraldehyde 3-phosphate + Sedoheptulose 7-phosphate + 0.752543 prot_pool -> D-Erythrose 4-phosphate + D-Fructose 6-phosphate  (cytosol)
   Genes: talB [b0008]

421. 3-deoxy-D-arabino-heptulosonate 7-phosphate synthetase, EC 2.5.1.54
   D-Erythrose 4-phosphate + H2O + Phosphoenolpyruvate + 0.0883515 prot_pool -> 2-Dehydro-3-deoxy-D-arabino-heptonate 7-phosphate + Phosphate  (cytosol)
   Genes: aroF [b2601]

422. 3-deoxy-D-arabino-heptulosonate 7-phosphate synthetase, EC 2.5.1.54
   D-Erythrose 4-phosphate + H2O + Phosphoenolpyruvate + 0.0865437 prot_pool -> 2-Dehydro-3-deoxy-D-arabino-heptonate 7-phosphate + Phosphate  (cytosol)
   Genes: aroG [b0754]

423. 3-deoxy-D-arabino-heptulosonate 7-phosphate synthetase, EC 2.5.1.54
   D-Erythrose 4-phosphate + H2O + Phosphoenolpyruvate + 0.0881944 prot_pool -> 2-Dehydro-3-deoxy-D-arabino-heptonate 7-phosphate + Phosphate  (cytosol)
   Genes: aroH [b1704]

424. Erythrose 4-phosphate dehydrogenase, EC 1.2.1.72
   D-Erythrose 4-phosphate + H2O + NAD+ + 0.518042 prot_pool -> 4-Phospho-D-erythronate + 2 H+ + NADH  (cytosol)
   Genes: epd [b2927]

425. Erythrose 4-phosphate dehydrogenase (reversible), EC 1.2.1.72
   4-Phospho-D-erythronate + 2 H+ + NADH + 140.011 prot_pool -> D-Erythrose 4-phosphate + H2O + NAD+  (cytosol)
   Genes: epd [b2927]

426. Erythrose 4-phosphate dehydrogenase, EC 1.2.1.72
   D-Erythrose 4-phosphate + H2O + NAD+ + 0.04935 prot_pool -> 4-Phospho-D-erythronate + 2 H+ + NADH  (cytosol)
   Genes: gapA [b1779]

427. Erythrose 4-phosphate dehydrogenase (reversible), EC 1.2.1.72
   4-Phospho-D-erythronate + 2 H+ + NADH + 0.04935 prot_pool -> D-Erythrose 4-phosphate + H2O + NAD+  (cytosol)
   Genes: gapA [b1779]

428. Erythrose-4-phosphate phosphatase
   D-Erythrose 4-phosphate + H2O + 0.0761086 prot_pool -> D-erythrose + Phosphate  (cytosol)
   Genes: ybiV [b0822]

429. Erythrose-4-phosphate phosphatase
   D-Erythrose 4-phosphate + H2O + 0.491624 prot_pool -> D-erythrose + Phosphate  (cytosol)
   Genes: hxpA [b2293]

430. Erythrose-4-phosphate phosphatase
   D-Erythrose 4-phosphate + H2O + 3.52042 prot_pool -> D-erythrose + Phosphate  (cytosol)
   Genes: yqaB [b2690]

431. Erythrose-4-phosphate phosphatase
   D-Erythrose 4-phosphate + H2O + 0.589444 prot_pool -> D-erythrose + Phosphate  (cytosol)
   Genes: yigL [b3826]

432. Erythrose-4-phosphate phosphatase
   D-Erythrose 4-phosphate + H2O + 0.351563 prot_pool -> D-erythrose + Phosphate  (cytosol)
   Genes: hxpB [b1727]

433. Transaldolase (reversible), EC 2.2.1.2
   D-Erythrose 4-phosphate + D-Fructose 6-phosphate + 0.427208 prot_pool -> Glyceraldehyde 3-phosphate + Sedoheptulose 7-phosphate  (cytosol)
   Genes: talB [b0008]

434. Transaldolase, EC 2.2.1.2
   Glyceraldehyde 3-phosphate + Sedoheptulose 7-phosphate + 0.761944 prot_pool -> D-Erythrose 4-phosphate + D-Fructose 6-phosphate  (cytosol)
   Genes: talA [b2464]

435. Transaldolase (reversible), EC 2.2.1.2
   D-Erythrose 4-phosphate + D-Fructose 6-phosphate + 0.432545 prot_pool -> Glyceraldehyde 3-phosphate + Sedoheptulose 7-phosphate  (cytosol)
   Genes: talA [b2464]

436. Transketolase (reversible), EC 2.2.1.1
   Glyceraldehyde 3-phosphate + Sedoheptulose 7-phosphate + 0.164687 prot_pool -> Alpha-D-Ribose 5-phosphate + D-Xylulose 5-phosphate  (cytosol)
   Genes: tktA [b2935]

437. Transketolase, EC 2.2.1.1
   Alpha-D-Ribose 5-phosphate + D-Xylulose 5-phosphate + 0.166582 prot_pool -> Glyceraldehyde 3-phosphate + Sedoheptulose 7-phosphate  (cytosol)
   Genes: tktB [b2465]

438. Transketolase (reversible), EC 2.2.1.1
   Glyceraldehyde 3-phosphate + Sedoheptulose 7-phosphate + 0.166582 prot_pool -> Alpha-D-Ribose 5-phosphate + D-Xylulose 5-phosphate  (cytosol)
   Genes: tktB [b2465]

439. L-ribulose-phosphate 4-epimerase (reversible), EC 5.1.3.4
   D-Xylulose 5-phosphate + 0.194209 prot_pool -> L-Ribulose 5-phosphate  (cytosol)
   Genes: araD [b0061]

440. L-ribulose-phosphate 4-epimerase, EC 5.1.3.4
   L-Ribulose 5-phosphate + 0.777475 prot_pool -> D-Xylulose 5-phosphate  (cytosol)
   Genes: araD [b0061]

441. L-ribulose-phosphate 4-epimerase (reversible), EC 5.1.3.4
   D-Xylulose 5-phosphate + 0.192374 prot_pool -> L-Ribulose 5-phosphate  (cytosol)
   Genes: ulaF [b4198]

442. L-ribulose-phosphate 4-epimerase, EC 5.1.3.4
   L-Ribulose 5-phosphate + 0.192374 prot_pool -> D-Xylulose 5-phosphate  (cytosol)
   Genes: ulaF [b4198]

443. L-ribulose-phosphate 4-epimerase (reversible), EC 5.1.3.4
   D-Xylulose 5-phosphate + 0.194528 prot_pool -> L-Ribulose 5-phosphate  (cytosol)
   Genes: sgbE [b3583]

444. L-ribulose-phosphate 4-epimerase, EC 5.1.3.4
   L-Ribulose 5-phosphate + 0.194528 prot_pool -> D-Xylulose 5-phosphate  (cytosol)
   Genes: sgbE [b3583]

445. Transketolase, EC 2.2.1.1
   D-Erythrose 4-phosphate + D-Xylulose 5-phosphate + 0.164687 prot_pool -> D-Fructose 6-phosphate + Glyceraldehyde 3-phosphate  (cytosol)
   Genes: tktA [b2935]

446. D-fructose 6-phosphate phosphatase
   D-Fructose 6-phosphate + H2O + 0.0761086 prot_pool -> D-Fructose + Phosphate  (cytosol)
   Genes: ybiV [b0822]

447. D-fructose 6-phosphate phosphatase
   D-Fructose 6-phosphate + H2O + 0.393135 prot_pool -> D-Fructose + Phosphate  (cytosol)
   Genes: yidA [b3697]

448. D-fructose 6-phosphate phosphatase
   D-Fructose 6-phosphate + H2O + 9.29695 prot_pool -> D-Fructose + Phosphate  (cytosol)
   Genes: yqaB [b2690]

449. D-fructose 6-phosphate phosphatase
   D-Fructose 6-phosphate + H2O + 0.491624 prot_pool -> D-Fructose + Phosphate  (cytosol)
   Genes: hxpA [b2293]

450. D-fructose 6-phosphate phosphatase
   D-Fructose 6-phosphate + H2O + 0.589444 prot_pool -> D-Fructose + Phosphate  (cytosol)
   Genes: yigL [b3826]

451. Phosphofructokinase, EC 2.7.1.11
   ATP + D-Fructose 6-phosphate + 69.8474 prot_pool -> ADP + D-Fructose 1,6-bisphosphate + H+  (cytosol)
   Genes: pfkA [b3916]

452. Fructose-bisphosphatase, EC 3.1.3.11
   D-Fructose 1,6-bisphosphate + H2O + 0.493094 prot_pool -> D-Fructose 6-phosphate + Phosphate  (cytosol)
   Genes: fbp [b4232]

453. Phosphofructokinase, EC 2.7.1.11
   ATP + D-Fructose 6-phosphate + 0.150259 prot_pool -> ADP + D-Fructose 1,6-bisphosphate + H+  (cytosol)
   Genes: pfkB [b1723]

454. Fructose-bisphosphatase, EC 3.1.3.11
   D-Fructose 1,6-bisphosphate + H2O + 1.74717 prot_pool -> D-Fructose 6-phosphate + Phosphate  (cytosol)
   Genes: glpX [b3925]

455. Transketolase (reversible), EC 2.2.1.1
   D-Fructose 6-phosphate + Glyceraldehyde 3-phosphate + 0.164687 prot_pool -> D-Erythrose 4-phosphate + D-Xylulose 5-phosphate  (cytosol)
   Genes: tktA [b2935]

456. Transketolase, EC 2.2.1.1
   D-Erythrose 4-phosphate + D-Xylulose 5-phosphate + 0.166582 prot_pool -> D-Fructose 6-phosphate + Glyceraldehyde 3-phosphate  (cytosol)
   Genes: tktB [b2465]

457. Transketolase (reversible), EC 2.2.1.1
   D-Fructose 6-phosphate + Glyceraldehyde 3-phosphate + 0.166582 prot_pool -> D-Erythrose 4-phosphate + D-Xylulose 5-phosphate  (cytosol)
   Genes: tktB [b2465]

458. Fructose-bisphosphatase, EC 3.1.3.11
   D-Fructose 1,6-bisphosphate + H2O + 0.366699 prot_pool -> D-Fructose 6-phosphate + Phosphate  (cytosol)
   Genes: yggF [b2930]

459. Fructose-bisphosphatase, EC 3.1.3.11
   D-Fructose 1,6-bisphosphate + H2O + 0.393135 prot_pool -> D-Fructose 6-phosphate + Phosphate  (cytosol)
   Genes: yidA [b3697]

460. ADPribose diphosphatase, EC 3.6.1.13
   ADPribose + H2O + 0.0561895 prot_pool -> AMP + 2 H+ + Alpha-D-Ribose 5-phosphate  (cytosol)
   Genes: nudF [b3034]

461. Aldehyde dehydrogenase (propanal, NADP)
   H2O + NADP+ + Propanal + 2.1328 prot_pool -> 2 H+ + NADPH + Propionate (n-C3:0)  (cytosol)
   Genes: aldB [b3588]

462. Acetate-CoA ligase (ADP-forming), EC 6.2.1.13
   ATP + CoA + Propionate (n-C3:0) + 0.244221 prot_pool -> ADP + Phosphate + Propanoyl-CoA  (cytosol)
   Genes: acs [b4069]

463. Acetate-CoA ligase (ADP-forming), EC 6.2.1.13
   ATP + CoA + Propionate (n-C3:0) + 0.234929 prot_pool -> ADP + Phosphate + Propanoyl-CoA  (cytosol)
   Genes: prpE [b0335]

464. Aldehyde dehydrogenase (propanal, NADP)
   H2O + NADP+ + Propanal + 0.162231 prot_pool -> 2 H+ + NADPH + Propionate (n-C3:0)  (cytosol)
   Genes: ahr [b4269]

465. Aldehyde dehydrogenase (propanal, NADP)
   H2O + NADP+ + Propanal + 0.187098 prot_pool -> 2 H+ + NADPH + Propionate (n-C3:0)  (cytosol)
   Genes: yqhD [b3011]

466. Aldose reductase (methylglyoxal), EC 1.1.1.-
   H+ + Methylglyoxal + NADPH + 3.32372 prot_pool -> Acetol cytosol + NADP+  (cytosol)
   Genes: dkgA [b3012]

467. Aldose reductase (methylglyoxal), EC 1.1.1.-
   H+ + Methylglyoxal + NADPH + 3.14498 prot_pool -> Acetol cytosol + NADP+  (cytosol)
   Genes: dkgB [b0207]

468. Aldose reductase (methylglyoxal), EC 1.1.1.-
   H+ + Methylglyoxal + NADPH + 2.32635 prot_pool -> Acetol cytosol + NADP+  (cytosol)
   Genes: yeaE [b1781]

469. Aldose reductase (methylglyoxal), EC 1.1.1.-
   H+ + Methylglyoxal + NADPH + 2.91532 prot_pool -> Acetol cytosol + NADP+  (cytosol)
   Genes: gpr [b3001]

470. Alanyl aminopeptidase (cys-gly), EC 3.4.11.2, 3.4.13.18, 3.4.11.23, 3.4.11.1, 3.4.13.-
   Cys Gly + H2O + 0.0776201 prot_pool -> L-Cysteine + Glycine  (cytosol)
   Genes: pepN [b0932]

471. Cysteine Desulfhydrase, EC 4.4.1.28, 4.4.1.8, 4.4.1.1
   L-Cysteine + H2O + 0.151941 prot_pool -> Hydrogen sulfide + Ammonium + Pyruvate  (cytosol)
   Genes: metC [b3008]

472. Cysteine synthase, EC 2.5.1.47, 2.5.1.65
   O-Acetyl-L-serine + Hydrogen sulfide + 0.0257035 prot_pool -> Acetate + L-Cysteine + H+  (cytosol)
   Genes: cysM [b2421]

473. Cysteine Desulfhydrase, EC 4.4.1.28, 4.4.1.8, 4.4.1.1
   L-Cysteine + H2O + 0.333163 prot_pool -> Hydrogen sulfide + Ammonium + Pyruvate  (cytosol)
   Genes: tnaA [b3708]

474. Cysteine synthase, EC 2.5.1.47, 2.5.1.65
   O-Acetyl-L-serine + Hydrogen sulfide + 0.39919 prot_pool -> Acetate + L-Cysteine + H+  (cytosol)
   Genes: cysK [b2414]

475. Alanyl aminopeptidase (cys-gly), EC 3.4.11.2, 3.4.13.18, 3.4.11.23, 3.4.11.1, 3.4.13.-
   Cys Gly + H2O + 0.0430634 prot_pool -> L-Cysteine + Glycine  (cytosol)
   Genes: pepA [b4260]

476. Alanyl aminopeptidase (cys-gly), EC 3.4.11.2, 3.4.13.18, 3.4.11.23, 3.4.11.1, 3.4.13.-
   Cys Gly + H2O + 0.0362367 prot_pool -> L-Cysteine + Glycine  (cytosol)
   Genes: pepB [b2523]

477. Alanyl aminopeptidase (cys-gly), EC 3.4.11.2, 3.4.13.18, 3.4.11.23, 3.4.11.1, 3.4.13.-
   Cys Gly + H2O + 0.0415215 prot_pool -> L-Cysteine + Glycine  (cytosol)
   Genes: pepD [b0237]

478. Aminopeptidase (pro-gly)
   H2O + L-Prolinylglycine + 0.0135029 prot_pool -> Glycine + L-Proline  (cytosol)
   Genes: pepB [b2523]

479. Aminopeptidase (pro-gly)
   H2O + L-Prolinylglycine + 0.0776201 prot_pool -> Glycine + L-Proline  (cytosol)
   Genes: pepN [b0932]

480. Aminopeptidase (pro-gly)
   H2O + L-Prolinylglycine + 0.762222 prot_pool -> Glycine + L-Proline  (cytosol)
   Genes: pepA [b4260]

481. Aminopeptidase (pro-gly)
   H2O + L-Prolinylglycine + 0.0116042 prot_pool -> Glycine + L-Proline  (cytosol)
   Genes: pepD [b0237]

482. 6-phospho-beta-glucosidase
   6-Phospho-beta-D-glucosyl-(1,4)-D-glucose + H2O + 0.0697501 prot_pool -> D-Glucose 6-phosphate + D-Glucose  (cytosol)
   Genes: chbF [b1734]

483. 6-phospho-beta-glucosidase
   6-Phospho-beta-D-glucosyl-(1,4)-D-glucose + H2O + 0.0744753 prot_pool -> D-Glucose 6-phosphate + D-Glucose  (cytosol)
   Genes: ascB [b2716]

484. 6-phospho-beta-glucosidase
   6-Phospho-beta-D-glucosyl-(1,4)-D-glucose + H2O + 0.0734065 prot_pool -> D-Glucose 6-phosphate + D-Glucose  (cytosol)
   Genes: bglB [b3721]

485. Bis-molybdopterin guanine dinucleotide synthase (single GDP)
   Bis-molybdenum cofactor + GTP + H+ + 1252.49 prot_pool -> Bis-molybdopterin mono-guanine dinucleotide + Diphosphate  (cytosol)
   Genes: mobA [b3857]

486. Bis-molybdopterin guanine dinucleotide synthase
   Bis-molybdopterin mono-guanine dinucleotide + GTP + H+ + 2373.03 prot_pool -> Bis-molybdopterin guanine dinucleotide + Diphosphate  (cytosol)
   Genes: mobA [b3857] and mobB [b3856]

487. Bis-molybdopterin guanine dinucleotide synthase
   Bis-molybdopterin mono-guanine dinucleotide + GTP + H+ + 1252.49 prot_pool -> Bis-molybdopterin guanine dinucleotide + Diphosphate  (cytosol)
   Genes: mobA [b3857]

488. Bis-molybdopterin guanine dinucleotide synthase (single GDP)
   Bis-molybdenum cofactor + GTP + H+ + 2373.03 prot_pool -> Bis-molybdopterin mono-guanine dinucleotide + Diphosphate  (cytosol)
   Genes: mobA [b3857] and mobB [b3856]

489. Tungsten bispterin guanine dinucleotide synthase (single GDP)
   Tungsten bispterin cofactor + GTP + H+ + 2373.03 prot_pool -> Tungsten bispterin cofactor mono-guanine dinucleotide + Diphosphate  (cytosol)
   Genes: mobA [b3857] and mobB [b3856]

490. Tungsten bispterin guanine dinucleotide synthase
   Tungsten bispterin cofactor mono-guanine dinucleotide + GTP + H+ + 2373.03 prot_pool -> Tungsten bispterin cofactor guanine dinucleotide + Diphosphate  (cytosol)
   Genes: mobA [b3857] and mobB [b3856]

491. Tungsten bispterin guanine dinucleotide synthase
   Tungsten bispterin cofactor mono-guanine dinucleotide + GTP + H+ + 1252.49 prot_pool -> Tungsten bispterin cofactor guanine dinucleotide + Diphosphate  (cytosol)
   Genes: mobA [b3857]

492. Tungsten bispterin guanine dinucleotide synthase (single GDP)
   Tungsten bispterin cofactor + GTP + H+ + 1252.49 prot_pool -> Tungsten bispterin cofactor mono-guanine dinucleotide + Diphosphate  (cytosol)
   Genes: mobA [b3857]

493. Catalase, EC 1.11.1.21, 1.11.1.6
   2 Hydrogen peroxide + 0.000899177 prot_pool -> 2 H2O + O2  (cytosol)
   Genes: katE [b1732]

494. Catalase, EC 1.11.1.21, 1.11.1.6
   2 Hydrogen peroxide + 0.000854957 prot_pool -> 2 H2O + O2  (cytosol)
   Genes: katG [b3942]

495. Chorismate mutase, EC 5.4.99.5
   Chorismate + 0.19972 prot_pool -> Prephenate  (cytosol)
   Genes: pheA [b2599]

496. Chorismate mutase, EC 5.4.99.5
   Chorismate + 0.432541 prot_pool -> Prephenate  (cytosol)
   Genes: tyrA [b2600]

497. Chorismate pyruvate lyase, EC 4.1.3.40
   Chorismate + 3.06814 prot_pool -> 4-Hydroxybenzoate + Pyruvate  (cytosol)
   Genes: ubiC [b4039]

498. Chorismate pyruvate lyase, EC 4.1.3.40
   Chorismate + 4.85539 prot_pool -> 4-Hydroxybenzoate + Pyruvate  (cytosol)
   Genes: pabC [b1096]

499. Cyanide sulfurtransferase, EC 2.8.1.1
   Hydrogen cyanide + Thiosulfate + 0.0129081 prot_pool -> H+ + Sulfite + Thiocyanate  (cytosol)
   Genes: glpE [b3425]

500. Cyanide sulfurtransferase, EC 2.8.1.1
   Hydrogen cyanide + Thiosulfate + 0.0199135 prot_pool -> H+ + Sulfite + Thiocyanate  (cytosol)
   Genes: ygaP [b2668]

501. Cyanide sulfurtransferase, EC 2.8.1.1
   Hydrogen cyanide + Thiosulfate + 0.0329188 prot_pool -> H+ + Sulfite + Thiocyanate  (cytosol)
   Genes: sseA [b2521]

502. L-cysteine sulfinic acid desulfurase, EC 4.1.1.12, 4.4.1.1
   3-Sulfino-L-alanine + 2 H+ + 0.0271707 prot_pool -> L-Alanine + Sulfur dioxide  (cytosol)
   Genes: csdA [b2810]

503. L-cysteine sulfinic acid desulfurase, EC 4.1.1.12, 4.4.1.1
   3-Sulfino-L-alanine + 2 H+ + 0.0558497 prot_pool -> L-Alanine + Sulfur dioxide  (cytosol)
   Genes: sufS [b1680]

504. Cystathionine b-lyase, EC 4.4.1.8
   L-Cystathionine + H2O + 0.151941 prot_pool -> L-Homocysteine + Ammonium + Pyruvate  (cytosol)
   Genes: metC [b3008]

505. Methionine synthase, EC 2.1.1.13
   5-Methyltetrahydrofolate + L-Homocysteine + 4.53505 prot_pool -> H+ + L-Methionine + 5,6,7,8-Tetrahydrofolate  (cytosol)
   Genes: metH [b4019]

506. Dihydrofolate reductase (reversible), EC 1.5.1.3
   NADP+ + 5,6,7,8-Tetrahydrofolate + 0.295116 prot_pool -> 7,8-Dihydrofolate + H+ + NADPH  (cytosol)
   Genes: folM [b1606]

507. Dihydrofolate reductase, EC 1.5.1.3
   7,8-Dihydrofolate + H+ + NADPH + 0.295116 prot_pool -> NADP+ + 5,6,7,8-Tetrahydrofolate  (cytosol)
   Genes: folM [b1606]

508. Dihydrofolate reductase (reversible), EC 1.5.1.3
   NADP+ + 5,6,7,8-Tetrahydrofolate + 0.0477985 prot_pool -> 7,8-Dihydrofolate + H+ + NADPH  (cytosol)
   Genes: folA [b0048]

509. Dihydrofolate reductase, EC 1.5.1.3
   7,8-Dihydrofolate + H+ + NADPH + 0.0477985 prot_pool -> NADP+ + 5,6,7,8-Tetrahydrofolate  (cytosol)
   Genes: folA [b0048]

510. Methionine synthase, EC 2.1.1.13
   5-Methyltetrahydrofolate + L-Homocysteine + 2.8236 prot_pool -> H+ + L-Methionine + 5,6,7,8-Tetrahydrofolate  (cytosol)
   Genes: metE [b3829]